1196184.3 (emmamglass/PATHGENN): Glycerophospholipid metabolism
Organism: Listeria monocytogenes serotype 1/2a str. 08-6997
16 reactions and 20 genes.
The model file names no subsystems; reactions are grouped by the subsystem or pathway that their identifiers have in BiGG, VMH, KEGG or MetaCyc, so a group may be only a fragment of its pathway.
The model names genes by KEGG entries, such as lmn:LM5578_2813. These are probably homologs, not this organism's own genes.

1. Phosphatidylethanolamine Ethanolaminephosphohydrolase (rxn06087_c), EC 3.1.4.3
   Phosphatidylethanolamine + H2O <=> Phosphoethanolamine + H+ + 1,2-Diacyl-sn-glycerol  (cytosol)
   Genes: lmn:LM5578_2813

2. Phosphatidylglycerol cholinephosphohydrolase (rxn06079_c), EC 3.1.4.3
   Phosphatidylglycerol + H2O <=> Glycerol-3-phosphate + H+ + 1,2-Diacyl-sn-glycerol  (cytosol)
   Genes: lmn:LM5578_2813

3. RXN-6841 (rxn28327_c), EC 1.1.5.3, 1.1.99.5
   FAD + Glycerol-3-phosphate <=> FADH2 + Glycerone-phosphate  (cytosol)
   Genes: lmo:lmo1293

4. 1.1.1.8-RXN (rxn37873_c), EC 1.1.1.94
   NAD + Glycerol-3-phosphate <=> NADH + H+ + Glycerone-phosphate  (cytosol)
   Genes: lmo:lmo1936

5. Glycerol-3-Phosphate Dehydrogenase (Nad(P)+)-(Nadp) (rxn31786_c), EC 1.1.1.94
   NADP + Glycerol-3-phosphate <=> NADPH + H+ + Glycerone-phosphate  (cytosol)
   Genes: lmo:lmo1936

6. Geranylgeranyl Diphosphate:Sn-Glyceryl Phosphate Geranylgeranyltransferase (rxn11998_c), EC 2.5.1.41
   Glycerol-3-phosphate + Geranylgeranyl diphosphate => sn-3-O-(Geranylgeranyl)glycerol 1-phosphate + PPi + H+  (cytosol)
   Genes: mez:Mtc_2486

7. CTP:sn-glycerol-3-phosphate cytidylyltransferase (rxn00621_c), EC 2.7.7.39
   CTP + Glycerol-3-phosphate <=> CDPglycerol + PPi  (cytosol)
   Genes: lmo:lmo1089

8. CDPdiacylglycerol:sn-glycerol-3-phosphate 3-phosphatidyltransferase (rxn06045_c), EC 2.7.8.5
   Glycerol-3-phosphate + CDP-diacylglycerol <=> Phosphatidylglycerophosphate + CMP + H+  (cytosol)
   Genes: lmo:lmo1396

9. Phosphatidylglycerophosphate phosphohydrolase (rxn06080_c), EC 3.1.3.27
   H2O + Phosphatidylglycerophosphate <=> Phosphate + Phosphatidylglycerol  (cytosol)
   Genes: bpu:BPUM_2891

10. cardiolipin synthase (rxn07267_c), EC 2.7.8.-
   2 Phosphatidylglycerol <=> Cardiolipin + Glycerol  (cytosol)
   Genes: anr:Ana3638_18280 or xph:XppCFBP6546_13635 or lmn:LM5578_3015 or lmo:lmo2503

11. Glycerophosphodiester phosphodiesterase (Glycerophosphoethanolamine) (rxn29959_c), EC 3.1.4.2, 3.1.4.46
   Glycerophosphoethanolamine + H2O => H+ + Glycerol-3-phosphate + Aminoethanol  (cytosol)
   Genes: euz:DVS28_a5011 or bcf:bcf_13095 or lmn:LM5578_0644 or lmn:LM5578_1430

12. Ethanolamine Ammonia-Lyase (Acetaldehyde-Forming) (rxn00539_c), EC 4.3.1.7
   Aminoethanol => NH3 + Acetaldehyde  (cytosol)
   Genes: lmn:LM5578_1247 or lmo:lmo1176 or lmo:lmo1175

13. Phosphatidylethanolamine phosphatidohydrolase (rxn06086_c), EC 3.1.4.4
   H2O + Phosphatidylethanolamine <=> H+ + Aminoethanol + 1,2-diacyl-sn-glycerol 3-phosphate  (cytosol)
   Genes: pprf:DPRO_1097

14. CTP:phosphatidate cytidyltransferase (rxn06043_c), EC 2.7.7.41
   CTP + 1,2-diacyl-sn-glycerol 3-phosphate <=> CDP-diacylglycerol + PPi  (cytosol)
   Genes: lmo:lmo1316

15. Phosphatidylcholine phosphatidohydrolase (rxn05963_c), EC 3.1.4.4
   Lecithin + H2O <=> H+ + Choline + 1,2-diacyl-sn-glycerol 3-phosphate  (cytosol)
   Genes: pprf:DPRO_1097

16. Sn-Glycero-3-Phosphocholine Glycerophosphohydrolase (rxn33398_c), EC 3.1.4.2, 3.1.4.46
   Glycerophosphocholine + H2O => Choline + H+ + Glycerol-3-phosphate  (cytosol)
   Genes: euz:DVS28_a5011 or bcf:bcf_13095 or lmn:LM5578_0644 or lmn:LM5578_1430

Genes: lmn:LM5578_2813, lmn:LM5578_1247, lmo:lmo1176, lmo:lmo1175, lmo:lmo1293, anr:Ana3638_18280, xph:XppCFBP6546_13635, lmn:LM5578_3015, lmo:lmo2503, mez:Mtc_2486, euz:DVS28_a5011, bcf:bcf_13095, lmn:LM5578_0644, lmn:LM5578_1430, lmo:lmo1089, lmo:lmo1316, lmo:lmo1396, pprf:DPRO_1097, lmo:lmo1936, bpu:BPUM_2891